One subsystem of Blautia_7 (cgj-tang/MAMBO_MCMC_run), a genome-scale metabolic model of an organism or community that the file does not name: 11 reactions and 15 genes.
The model file names no subsystems; reactions are grouped by the subsystem or pathway that their identifiers have in BiGG, VMH, KEGG or MetaCyc, so a group may be only a fragment of its pathway.

reaction | equation | compartment | EC | gene rule | PMID
L-Homoserine:NADP+ oxidoreductase | NADP + L-Homoserine <=> NADPH + H+ + L-Aspartate4-semialdehyde | cytosol_0 | 1.1.1.3 | kb|g.2145.peg.2472 | -
L-Homoserine:NAD+ oxidoreductase | NAD + L-Homoserine <=> NADH + H+ + L-Aspartate4-semialdehyde | cytosol_0 | 1.1.1.3 | kb|g.2145.peg.2472 | -
O-Phospho-L-homoserine phospho-lyase (adding water) | H2O + O-Phospho-L-homoserine => Phosphate + H+ + L-Threonine | cytosol_0 | 4.2.3.1, 4.2.99.2 | (kb|g.2145.peg.2160) or (kb|g.2145.peg.2202) | -
L-Threonine acetaldehyde-lyase | L-Threonine <=> Glycine + Acetaldehyde | cytosol_0 | 4.1.2.5 | kb|g.2145.peg.1177 | -
L-threonine ammonia-lyase | L-Threonine => NH3 + 2-Oxobutyrate | cytosol_0 | 4.3.1.19 | kb|g.2145.peg.133 | -
3-Phosphoserine:2-oxoglutarate aminotransferase | 2-Oxoglutarate + phosphoserine <=> L-Glutamate + 3-Phosphonooxypyruvate | cytosol_0 | 2.6.1.52 | kb|g.2145.peg.788 | -
3-Phospho-D-glycerate:NAD+ 2-oxidoreductase | NAD + 3-Phosphoglycerate <=> NADH + H+ + 3-Phosphonooxypyruvate | cytosol_0 | 1.1.1.95 | (kb|g.2145.peg.905) or (kb|g.2145.peg.769) or (kb|g.2145.peg.650) | -
L-serine ammonia-lyase | L-Serine <=> NH3 + Pyruvate | cytosol_0 | 4.2.1.13, 4.3.1.17, 4.3.1.19 | (kb|g.2145.peg.880) and (kb|g.2145.peg.34) | -
ATP:L-aspartate 4-phosphotransferase | ATP + L-Aspartate + H+ <=> ADP + 4-Phospho-L-aspartate | cytosol_0 | 2.7.2.4 | (kb|g.2145.peg.155) or (kb|g.2145.peg.789) | -
L-Aspartate-4-semialdehyde:NADP+ oxidoreductase (phosphorylating) | NADPH + 4-Phospho-L-aspartate => NADP + Phosphate + L-Aspartate4-semialdehyde | cytosol_0 | 1.2.1.11 | kb|g.2145.peg.450 | -
ATP:(R)-glycerate 3-phosphotransferase | ATP + Glycerate <=> ADP + 3-Phosphoglycerate | cytosol_0 | 2.7.1.31 | kb|g.2145.peg.1498 | -

Genes: kb|g.2145.peg.1177, kb|g.2145.peg.2472, kb|g.2145.peg.905, kb|g.2145.peg.769, kb|g.2145.peg.650, kb|g.2145.peg.133, kb|g.2145.peg.2160, kb|g.2145.peg.2202, kb|g.2145.peg.788, kb|g.2145.peg.880, kb|g.2145.peg.34, kb|g.2145.peg.155, kb|g.2145.peg.789, kb|g.2145.peg.1498, kb|g.2145.peg.450

Subsystem: Glycine, serine and threonine metabolism